Aminobenzoate degradation - Lactiplantibacillus plantarum WCFS1
KEGG pathway lpl00627
Organism: Lactiplantibacillus plantarum WCFS1 (Prokaryotes > Bacteria > Bacilli > Lactiplantibacillus)
The steps and any description are KEGG's general ones. This genome's genes are matched to them by orthology.
Class: Metabolism > Xenobiotics biodegradation and metabolism

## Reactions
Benzoyl phosphate => Benzoate. Benzoyl phosphate + H2O <=> Benzoate + Orthophosphate (R01421, EC 3.6.1.7). Catalysed by acylphosphatase: lp_1554.
Gallate => 1,2,3-Trihydroxybenzene. Gallate <=> 1,2,3-Trihydroxybenzene + CO2 (R03247, EC 4.1.1.59). Catalysed by gallate decarboxylase subunit C: ubiD (lp_2945); gallate decarboxylase subunit B: lp_0271; gallate decarboxylase subunit D: lp_0272.
